# Cardiolipin Biosynthesis CL(a-13:0/i-17:0/i-21:0/a-17:0) (SMP0047141, PW048047)

Organism: Homo sapiens
Category: Disease

## Description
Cardiolipin (CL) is an important component of the inner mitochondrial membrane where it constitutes about 20% of the total lipid composition. It is essential for the optimal function of numerous enzymes that are involved in mitochondrial energy metabolism. (Wikipedia) Cardiolipin biosynthesis occurs mainly in the mitochondria, but there also exists an alternative synthesis route for CDP-diacylglycerol that takes place in the endoplasmic reticulum. This second route may supplement this pathway. All membrane-localized enzymes are coloured dark green in the image. First, dihydroxyacetone phosphate (or glycerone phosphate) from glycolysis is used by the cytosolic enzyme glycerol-3-phosphate dehydrogenase [NAD(+)] to synthesize sn-glycerol 3-phosphate. Second, the mitochondrial outer membrane enzyme glycerol-3-phosphate acyltransferase esterifies an acyl-group to the sn-1 position of sn-glycerol 3-phosphate to form 1-acyl-sn-glycerol 3-phosphate (lysophosphatidic acid or LPA). Third, the enzyme 1-acyl-sn-glycerol-3-phosphate acyltransferase converts LPA into phosphatidic acid (PA or 1,2-diacyl-sn-glycerol 3-phosphate) by esterifying an acyl-group to the sn-2 position of the glycerol backbone. PA is then transferred to the inner mitochondrial membrane to continue cardiolipin synthesis. Fourth, magnesium-dependent phosphatidate cytidylyltransferase catalyzes the conversion of PA into CDP-diacylglycerol. Fifth, CDP-diacylglycerol--glycerol-3-phosphate 3-phosphatidyltransferase synthesizes phosphatidylglycerophosphate (PGP). Sixth, phosphatidylglycerophosphatase and protein-tyrosine phosphatase dephosphorylates PGP to form phosphatidylglycerol (PG). Last, cardiolipin synthase catalyzes the synthesis of cardiolipin by transferring a phosphatidyl group from a second CDP-diacylglycerol to PG. It requires a divalent metal cation cofactor. Newly synthesized cardiolipins undergo remodeling, a process carried out by the enzyme tafazzin. A mutated tafazzin gene disrupts this post-synthetic remodeling and causes Barth syndrome (BTHS), an X-linked human disease (PMID: 16973164). BTHS patients seem to lack acyl specificity and consequently, many potential cardiolipin species can exist (PMID: 16226238).

## Reactions and transport
1. NADH + Dihydroxyacetone phosphate + Hydrogen Ion => NAD + Glycerol 3-phosphate; catalyst: Glycerol-3-phosphate dehydrogenase [NAD(+)], cytoplasmic (GPD1)
2. Anteisotridecanoyl-CoA + Glycerol 3-phosphate => Coenzyme A + LPA(a-13:0/0:0); catalyst: Glycerol-3-phosphate acyltransferase 1, mitochondrial (GPAM)
3. Isoheptadecanoyl-CoA + LPA(a-13:0/0:0) => Coenzyme A + PA(a-13:0/i-17:0); catalyst: 1-acyl-sn-glycerol-3-phosphate acyltransferase epsilon (AGPAT5)
4. Cytidine triphosphate + PA(a-13:0/i-17:0) => CDP-DG(a-13:0/i-17:0) + Pyrophosphate; catalyst: Phosphatidate cytidylyltransferase 2 (CDS2); EC 2.7.7.41
5. CDP-DG(a-13:0/i-17:0) + Glycerol 3-phosphate => Cytidine monophosphate + PGP(a-13:0/i-17:0); catalyst: CDP-diacylglycerol--glycerol-3-phosphate 3-phosphatidyltransferase, mitochondrial (PGS1); EC 2.7.8.5
6. Water + PGP(a-13:0/i-17:0) => Phosphate + PG(a-13:0/i-17:0); catalyst: Phosphatidylglycerophosphatase and protein-tyrosine phosphatase 1 (PTPMT1)
7. CDP-DG(i-21:0/a-17:0) + PG(a-13:0/i-17:0) => Cytidine monophosphate + CL(a-13:0/i-17:0/i-21:0/a-17:0); catalyst: Cardiolipin synthase (CRLS1)

## Linked pathways
Glycolysis via Dihydroxyacetone phosphate

## Proteins
Phosphatidate cytidylyltransferase 2 (CDS2, O95674); Cardiolipin synthase (CRLS1, Q9UJA2); CDP-diacylglycerol--glycerol-3-phosphate 3-phosphatidyltransferase, mitochondrial (PGS1, Q32NB8); Glycerol-3-phosphate acyltransferase 1, mitochondrial (GPAM, Q9HCL2); Glycerol-3-phosphate dehydrogenase [NAD(+)], cytoplasmic (GPD1, P21695); Phosphatidylglycerophosphatase and protein-tyrosine phosphatase 1 (PTPMT1, Q8WUK0); 1-acyl-sn-glycerol-3-phosphate acyltransferase epsilon (AGPAT5, Q9NUQ2)

## Metabolites
Anteisotridecanoyl-CoA; CDP-DG(a-13:0/i-17:0); CDP-DG(i-21:0/a-17:0); CL(a-13:0/i-17:0/i-21:0/a-17:0); Coenzyme A; Cytidine monophosphate; Cytidine triphosphate; Dihydroxyacetone phosphate; Glycerol 3-phosphate; Hydrogen Ion; Isoheptadecanoyl-CoA; LPA(a-13:0/0:0); NAD; NADH; PA(a-13:0/i-17:0); PG(a-13:0/i-17:0); PGP(a-13:0/i-17:0); Phosphate; Pyrophosphate; Water

## References
PMID 16678169, PMID 21173190, PMID 22409430, PMID 18238778, PMID 16460752, PMID 24549054, PMID 7772607, PMID 14702039, PMID 17974005